One subsystem of Lactobacillus brevis ATCC 367 (princebaban11-AxcGod/Cognibiota_Insilico), a genome-scale metabolic model of Levilactobacillus brevis ATCC 367: 6 reactions and 8 genes.
The model file names no subsystems; reactions are grouped by the subsystem or pathway that their identifiers have in BiGG, VMH, KEGG or MetaCyc, so a group may be only a fragment of its pathway.

1. Asparagine Synthase (Glutamine-Hydrolysing), EC 6.3.5.4
   L-aspartate + ATP-energy + L-glutamine + H2O => AMP + L-asparagine + L-glutamate + H+ + Diphosphate  (cytosol)
   Genes: 387344.13.peg.1426

2. Aspartate Transaminase, EC 2.6.1.1
   2-Oxoglutarate + L-aspartate <=> L-glutamate + Oxaloacetate  (cytosol)
   Genes: 387344.13.peg.1919 or 387344.13.peg.297 or 387344.15.peg.825

3. Asparagine synthetase, EC 6.3.1.1, 6.3.5.4
   L-aspartate + ATP-energy + Ammonium => AMP + L-asparagine + H+ + Diphosphate  (cytosol)
   Genes: 387344.13.peg.1552

4. Alanine dehydrogenase (EC 1.4.1.1)
   L-alanine + H2O + NAD+ <=> H+ + NADH + Ammonium + Pyruvate  (cytosol)
   Genes: 387344.13.peg.1025

5. Alanine Racemase, EC 5.1.1.1
   L-alanine <=> D-alanine  (cytosol)
   Genes: 387344.13.peg.498

6. D-alanine--D-alanine ligase (EC 6.3.2.4)
   2 D-alanine + ATP-energy => ADP + D-Alanyl-D-alanine + H+ + phosphate  (cytosol)
   Genes: 387344.13.peg.1201

Subsystem: Alanine and Aspartate Metabolism